Microbial metabolism in diverse environments - Ralstonia wenshanensis (part 2 of 3)
KEGG pathway rwe01120
Organism: Ralstonia wenshanensis (Prokaryotes > Bacteria > Betaproteobacteria > Ralstonia)
Genes are placed on KEGG's reference pathway by orthology. The organism may not use every step.
Only part of this genome's gene assignments is listed here.

[Further reactions]
Acetoacetyl-CoA <=> (R)-3-Hydroxybutanoyl-CoA. (R)-3-Hydroxybutanoyl-CoA + NADP+ <=> Acetoacetyl-CoA + NADPH + H+ (R01977, EC 1.1.1.36). Catalysed by acetoacetyl-CoA reductase: phbB (KOL96_00370), KOL96_15790.
Oxaloacetate + Acetyl-CoA <=> Citrate. Citrate + CoA <=> Acetyl-CoA + H2O + Oxaloacetate (R00351, EC 2.3.3.1, 2.3.3.5). Catalysed by citrate synthase: KOL96_14735, gltA (KOL96_17005), KOL96_23425; 2-methylcitrate synthase: prpC.
Isocitrate <=> Oxalosuccinate. Isocitrate + NADP+ <=> Oxalosuccinate + NADPH + H+ (R01899, EC 1.1.1.42). Catalysed by isocitrate dehydrogenase: icd.
Oxalosuccinate <=> 2-Oxoglutarate. Oxalosuccinate <=> 2-Oxoglutarate + CO2 (R00268, EC 1.1.1.42). Catalysed by isocitrate dehydrogenase: icd.
2-Oxoglutarate <=> L-Glutamate. L-Glutamate + NADP+ + H2O <=> 2-Oxoglutarate + Ammonia + NADPH + H+ (R00248, EC 1.4.1.13, 1.4.1.3). Catalysed by glutamate dehydrogenase (NAD(P)+): KOL96_09855; glutamate synthase (NADPH) large chain: KOL96_21670; glutamate synthase (NADPH) small chain: KOL96_21665.
5-Oxopentanoate <=> Glutarate. 5-Oxopentanoate + NAD+ + H2O <=> Glutarate + NADH + H+ (R02401, EC 1.2.1.20). Catalysed by succinate-semialdehyde dehydrogenase / glutarate-semialdehyde dehydrogenase: KOL96_00765, KOL96_05100, KOL96_06495, KOL96_11335, KOL96_24340.
Glutaryl-CoA <=> Crotonoyl-CoA. Glutaryl-CoA + Electron-transferring flavoprotein <=> Crotonoyl-CoA + Reduced electron-transferring flavoprotein + CO2 (R02488, EC 1.3.8.6). Catalysed by glutaryl-CoA dehydrogenase: KOL96_11575.
Delta1-Piperideine-2-carboxylate <=> L-Pipecolate. L-Pipecolate + NADP+ <=> Delta1-Piperideine-2-carboxylate + NADPH + H+ (R02203, EC 1.5.1.1). Catalysed by 1-piperideine-2-carboxylate/1-pyrroline-2-carboxylate reductase [NAD(P)H]: KOL96_23325.
2-Oxoadipate <=> (R)-2-Hydroxyglutarate. 2-Oxoadipate + Oxygen <=> (R)-2-Hydroxyglutarate + CO2 (R13011, EC 1.13.11.93). Catalysed by 2-oxoadipate dioxygenase/decarboxylase: KOL96_05715.
trans-3-Hydroxycinnamate <=> trans-2,3-Dihydroxycinnamate. trans-3-Hydroxycinnamate + Oxygen + NADH + H+ <=> trans-2,3-Dihydroxycinnamate + H2O + NAD+ (R06787, EC 1.14.13.127). Catalysed by 3-(3-hydroxy-phenyl)propionate hydroxylase: KOL96_07450.
p-Tolualdehyde <=> Toluate. p-Tolualdehyde + NADP+ + H2O <=> Toluate + NADPH + H+ (R05289, EC 1.2.1.28). Catalysed by benzaldehyde dehydrogenase (NAD): KOL96_18190.
2-Methylbenzaldehyde <=> o-Toluate. 2-Methylbenzaldehyde + NADP+ + H2O <=> o-Toluate + NADPH + H+ (R05663, EC 1.2.1.28). Catalysed by benzaldehyde dehydrogenase (NAD): KOL96_18190.
3-Methylbenzaldehyde <=> m-Methylbenzoate. 3-Methylbenzaldehyde + NADP+ + H2O <=> m-Methylbenzoate + NADPH + H+ (R05664, EC 1.2.1.28). Catalysed by benzaldehyde dehydrogenase (NAD): KOL96_18190.
Acetate <=> Acetyl-CoA. ATP + Acetate + CoA <=> AMP + Diphosphate + Acetyl-CoA (R00235, EC 6.2.1.1). Catalysed by acetyl-CoA synthetase: acsA (KOL96_00950), KOL96_02220, KOL96_03250, acs (KOL96_16775).
10-Formyltetrahydrofolate <=> 5,10-Methenyltetrahydrofolate. 5,10-Methenyltetrahydrofolate + H2O <=> 10-Formyltetrahydrofolate + H+ (R01655, EC 3.5.4.9). Catalysed by methylenetetrahydrofolate dehydrogenase (NADP+) / methenyltetrahydrofolate cyclohydrolase: folD (KOL96_15985).
5,10-Methenyltetrahydrofolate <=> 5,10-Methylenetetrahydrofolate. 5,10-Methylenetetrahydrofolate + NADP+ <=> 5,10-Methenyltetrahydrofolate + NADPH (R01220, EC 1.5.1.5). Catalysed by methylenetetrahydrofolate dehydrogenase (NADP+) / methenyltetrahydrofolate cyclohydrolase: folD.
5,10-Methylenetetrahydrofolate <=> 5-Methyltetrahydrofolate. 5-Methyltetrahydrofolate + NAD+ <=> 5,10-Methylenetetrahydrofolate + NADH + H+ (R07168, EC 1.5.1.54). Catalysed by methylenetetrahydrofolate reductase (NADH): metF (KOL96_23935).
Maleic acid <=> Fumarate (R01087, EC 5.2.1.1). Catalysed by maleate isomerase: KOL96_02945.
(2R)-O-Phospho-3-sulfolactate <=> (2R)-3-Sulfolactate. (2R)-O-Phospho-3-sulfolactate + H2O <=> (2R)-3-Sulfolactate + Orthophosphate (R05789, EC 3.1.3.71). Catalysed by 2-phosphosulfolactate phosphatase: KOL96_13570.
(2R)-3-Sulfolactate <=> 3-Sulfopyruvate. (2R)-3-Sulfolactate + NAD+ <=> 3-Sulfopyruvate + NADH + H+ (R07136, EC 1.1.1.37). Catalysed by malate dehydrogenase: KOL96_17040.
D-Galactonate <=> 2-Dehydro-3-deoxy-D-galactonate. D-Galactonate <=> 2-Dehydro-3-deoxy-D-galactonate + H2O (R03033, EC 4.2.1.6). Catalysed by galactonate dehydratase: dgoD (KOL96_20535).
L-Aspartate <=> 4-Phospho-L-aspartate. ATP + L-Aspartate <=> ADP + 4-Phospho-L-aspartate (R00480, EC 2.7.2.4). Catalysed by aspartate kinase: KOL96_13110.
4-Phospho-L-aspartate <=> L-Aspartate 4-semialdehyde. L-Aspartate 4-semialdehyde + Orthophosphate + NADP+ <=> 4-Phospho-L-aspartate + NADPH + H+ (R02291, EC 1.2.1.11). Catalysed by aspartate-semialdehyde dehydrogenase: asd (KOL96_16980).
3-Oxopropanoate <=> Acetyl-CoA. 3-Oxopropanoate + CoA + NAD+ <=> Acetyl-CoA + CO2 + NADH + H+ (R00705, EC 1.2.1.18, 1.2.1.27). Catalysed by malonate-semialdehyde dehydrogenase (acetylating) / methylmalonate-semialdehyde dehydrogenase: KOL96_01265, KOL96_03245.
3-Oxopropanoate <=> Acetyl-CoA. 3-Oxopropanoate + CoA + NADP+ <=> Acetyl-CoA + CO2 + NADPH + H+ (R00706, EC 1.2.1.18). Catalysed by malonate-semialdehyde dehydrogenase (acetylating) / methylmalonate-semialdehyde dehydrogenase: KOL96_01265, KOL96_03245.
D-Fructose 6-phosphate <=> D-Fructose 1,6-bisphosphate. ATP + D-Fructose 6-phosphate <=> ADP + D-Fructose 1,6-bisphosphate (R00756, EC 2.7.1.11). Catalysed by 6-phosphofructokinase 2: KOL96_00455.
(S)-Malate <=> Pyruvate + CO2. (S)-Malate + NADP+ <=> Pyruvate + CO2 + NADPH + H+ (R00216, EC 1.1.1.40). Catalysed by malate dehydrogenase (oxaloacetate-decarboxylating)(NADP+): KOL96_17585, KOL96_20655.
Benzaldehyde <=> Benzoate. Benzaldehyde + NAD+ + H2O <=> Benzoate + NADH + H+ (R01419, EC 1.2.1.28). Catalysed by benzaldehyde dehydrogenase (NAD): KOL96_18190.
Nitrite <=> Ammonia. Ammonia + 3 NADP+ + 2 H2O <=> Nitrite + 3 NADPH + 3 H+ (R00789, EC 1.7.1.4). Catalysed by nitrite reductase [NAD(P)H] large subunit: KOL96_02095.
Thiosulfate <=> Tetrathionate. 2 Thiosulfate + 2 Ferricytochrome c <=> Tetrathionate + 2 Ferrocytochrome c (R00029, EC 1.8.2.2). Catalysed by thiosulfate dehydrogenase: KOL96_00995.
Thiosulfate <=> Sulfate. Thiosulfate + 5 H2O + 8 Ferricytochrome c <=> 2 Sulfate + 8 Ferrocytochrome c + 10 H+ (R10151). Catalysed by L-cysteine S-thiosulfotransferase: soxA (KOL96_22840); L-cysteine S-thiosulfotransferase: soxX (KOL96_22835); S-sulfosulfanyl-L-cysteine sulfohydrolase: soxB (KOL96_22825); sulfur-oxidizing protein SoxZ: soxZ (KOL96_22850).
Hydrogen sulfide <=> Sulfur. Hydrogen sulfide + 2 Ferricytochrome c <=> Sulfur + 2 Ferrocytochrome c + 2 H+ (R09499, EC 1.8.2.3). Catalysed by sulfide dehydrogenase [flavocytochrome c] flavoprotein chain: KOL96_22870.
Acetaldehyde <=> Acetate. Acetaldehyde + NAD+ + H2O <=> Acetate + NADH + H+ (R00710, EC 1.2.1.3). Catalysed by aldehyde dehydrogenase (NAD+): KOL96_00845, KOL96_06455, KOL96_14965, KOL96_18845.
Acetaldehyde <=> Acetate. Acetaldehyde + NADP+ + H2O <=> Acetate + NADPH + H+ (R00711, EC 1.2.1.-). Catalysed by aldehyde dehydrogenase: KOL96_18725.
Glycolate <=> Glyoxylate. Glycolate + NADP+ <=> Glyoxylate + NADPH + H+ (R00465, EC 1.1.1.79). Catalysed by glyoxylate/hydroxypyruvate/2-ketogluconate reductase: KOL96_11515, KOL96_12525; glyoxylate/hydroxypyruvate reductase: KOL96_06445, KOL96_08560.
Glycolate <=> Glyoxylate. Glycolate + Oxygen <=> Glyoxylate + Hydrogen peroxide (R00475, EC 1.1.3.15). Catalysed by glycolate dehydrogenase FAD-linked subunit: KOL96_20230; glycolate dehydrogenase FAD-binding subunit: glcE (KOL96_20240); glycolate dehydrogenase iron-sulfur subunit: glcF (KOL96_20245).
Glycolate <=> Glyoxylate. Glycolate + Acceptor <=> Glyoxylate + Reduced acceptor (R00476, EC 1.1.99.14). Catalysed by glycolate dehydrogenase FAD-linked subunit: KOL96_20230; glycolate dehydrogenase FAD-binding subunit: glcE; glycolate dehydrogenase iron-sulfur subunit: glcF.
Succinate <=> Succinyl-CoA. Succinyl-CoA + Acetate <=> Acetyl-CoA + Succinate (R10343, EC 2.8.3.18). Catalysed by succinyl-CoA:acetate CoA-transferase: KOL96_14950.
Fumarate + Acetoacetate <=> 4-Fumarylacetoacetate. Acetoacetate + Fumarate <=> 4-Fumarylacetoacetate + H2O (R01364, EC 3.7.1.2). Catalysed by fumarylacetoacetase: fahA (KOL96_07375); fumarylacetoacetate (FAA) hydrolase: KOL96_08760.
(S)-Malate <=> Glyoxylate. (S)-Malate + CoA <=> Acetyl-CoA + H2O + Glyoxylate (R00472, EC 2.3.3.9). Catalysed by malate synthase: aceB (KOL96_14365).
Pyruvate <=> Phosphoenolpyruvate. ATP + Pyruvate <=> ADP + Phosphoenolpyruvate (R00200, EC 2.7.1.40). Catalysed by pyruvate kinase: pyk (KOL96_10535), pyk (KOL96_22985).
Phosphonoacetaldehyde <=> Acetaldehyde. Phosphonoacetaldehyde + H2O <=> Acetaldehyde + Orthophosphate (R00747, EC 3.11.1.1). Catalysed by phosphonoacetaldehyde hydrolase: KOL96_07825.
Pyruvate <=> Acetyl-CoA. Pyruvate + CoA + NAD+ <=> Acetyl-CoA + CO2 + NADH + H+ (R00209, EC 1.2.1.104). Catalysed by pyruvate dehydrogenase E1 component subunit alpha: pdhA (KOL96_00955); pyruvate dehydrogenase E1 component subunit beta: KOL96_00960; pyruvate dehydrogenase E1 component: aceE (KOL96_15970), mdeB (KOL96_16405); dihydrolipoyl dehydrogenase: lpdA (KOL96_13560), lpdA (KOL96_15955); pyruvate dehydrogenase E2 component (dihydrolipoyllysine-residue acetyltransferase): aceF (KOL96_15965).
Pyruvate + Succinate semialdehyde <=> 2,4-Dihydroxyhept-2-enedioate. Succinate semialdehyde + Pyruvate <=> 2,4-Dihydroxyhept-2-enedioate (R01647, EC 4.1.2.52). Catalysed by 4-hydroxy-2-oxoheptanedioate aldolase: hpaI (KOL96_05090), hpaI (KOL96_16005).
Succinate semialdehyde <=> Succinate. Succinate semialdehyde + NAD+ + H2O <=> Succinate + NADH + H+ (R00713, EC 1.2.1.16). Catalysed by succinate-semialdehyde dehydrogenase / glutarate-semialdehyde dehydrogenase: KOL96_00765, KOL96_05100, KOL96_06495, KOL96_11335, KOL96_24340.
Succinate semialdehyde <=> Succinate. Succinate semialdehyde + NADP+ + H2O <=> Succinate + NADPH + H+ (R00714, EC 1.2.1.16, 1.2.1.79). Catalysed by succinate-semialdehyde dehydrogenase / glutarate-semialdehyde dehydrogenase: KOL96_00765, KOL96_05100, KOL96_06495, KOL96_11335, KOL96_24340.
(S)-3-Hydroxybutanoyl-CoA <=> Acetoacetyl-CoA. (S)-3-Hydroxybutanoyl-CoA + NADP+ <=> Acetoacetyl-CoA + NADPH + H+ (R01976, EC 1.1.1.157). Catalysed by 3-hydroxybutyryl-CoA dehydrogenase: KOL96_08440, KOL96_17115.
4-Methylcatechol <=> 3-Methyl-cis,cis-hexadienedioate. 4-Methylcatechol + Oxygen <=> 3-Methyl-cis,cis-hexadienedioate (R05299, EC 1.13.11.1). Catalysed by catechol 1,2-dioxygenase: catA.
3-Methyl-cis,cis-hexadienedioate <=> 3-Methylmuconolactone (R09229, EC 5.5.1.1). Catalysed by muconate cycloisomerase: KOL96_15080.
Oxaloacetate <=> Phosphoenolpyruvate. GTP + Oxaloacetate <=> GDP + Phosphoenolpyruvate + CO2 (R00431, EC 4.1.1.32). Catalysed by phosphoenolpyruvate carboxykinase (GTP): KOL96_24420.
Oxaloacetate <=> Phosphoenolpyruvate. ITP + Oxaloacetate <=> IDP + Phosphoenolpyruvate + CO2 (R00726, EC 4.1.1.32). Catalysed by phosphoenolpyruvate carboxykinase (GTP): KOL96_24420.
L-Glutamate <=> L-Glutamine. 2 L-Glutamate + NADP+ <=> L-Glutamine + 2-Oxoglutarate + NADPH + H+ (R00114, EC 1.4.1.13). Catalysed by glutamate synthase (NADPH) large chain: KOL96_21670; glutamate synthase (NADPH) small chain: KOL96_21665.
L-Glutamate <=> 2-Oxoglutarate. L-Glutamate + NAD+ + H2O <=> 2-Oxoglutarate + Ammonia + NADH + H+ (R00243, EC 1.4.1.2, 1.4.1.3). Catalysed by glutamate dehydrogenase (NAD(P)+): KOL96_09855; glutamate dehydrogenase: KOL96_05550.
2-Oxoglutarate <=> Succinyl-CoA. 2-Oxoglutarate + CoA + NAD+ <=> Succinyl-CoA + CO2 + NADH + H+ (R08549, EC 1.2.1.105). Catalysed by 2-oxoglutarate dehydrogenase E1 component: KOL96_13550; dihydrolipoyl dehydrogenase: lpdA; 2-oxoglutarate dehydrogenase E2 component (dihydrolipoamide succinyltransferase): odhB (KOL96_13555).
4-Aminobutanoate <=> Succinate semialdehyde. 4-Aminobutanoate + 2-Oxoglutarate <=> Succinate semialdehyde + L-Glutamate (R01648, EC 2.6.1.19). Catalysed by 4-aminobutyrate aminotransferase: gabT (KOL96_24335).
L-Glutamate <=> L-Glutamyl-tRNA(Glu). tRNA(Glu) + L-Glutamate + ATP <=> L-Glutamyl-tRNA(Glu) + Diphosphate + AMP (R05578, EC 6.1.1.17). Catalysed by glutamyl-tRNA synthetase: KOL96_13155.
L-Glutamyl-tRNA(Glu) <=> (S)-4-Amino-5-oxopentanoate. L-Glutamyl-tRNA(Glu) + NADPH + H+ <=> (S)-4-Amino-5-oxopentanoate + tRNA(Glu) + NADP+ (R04109, EC 1.2.1.70). Catalysed by glutamyl-tRNA reductase: hemA (KOL96_21345).
(S)-4-Amino-5-oxopentanoate <=> 5-Aminolevulinate. 5-Aminolevulinate <=> (S)-4-Amino-5-oxopentanoate (R02272, EC 5.4.3.8). Catalysed by glutamate-1-semialdehyde 2,1-aminomutase: hemL (KOL96_11085).
5-Aminolevulinate <=> Porphobilinogen. 2 5-Aminolevulinate <=> Porphobilinogen + 2 H2O (R00036, EC 4.2.1.24). Catalysed by porphobilinogen synthase: hemB (KOL96_21790).
Porphobilinogen <=> Hydroxymethylbilane. 4 Porphobilinogen + H2O <=> Hydroxymethylbilane + 4 Ammonia (R00084, EC 2.5.1.61). Catalysed by hydroxymethylbilane synthase: hemC (KOL96_18870).
Hydroxymethylbilane <=> Uroporphyrinogen III. Hydroxymethylbilane <=> Uroporphyrinogen III + H2O (R03165, EC 4.2.1.75). Catalysed by uroporphyrinogen III methyltransferase / synthase: hemDX (KOL96_18865).
Uroporphyrinogen III <=> Precorrin 2. 2 S-Adenosyl-L-methionine + Uroporphyrinogen III <=> 2 S-Adenosyl-L-homocysteine + Precorrin 2 (R03194, EC 2.1.1.107). Catalysed by uroporphyrin-III C-methyltransferase: cobA (KOL96_19190); uroporphyrinogen III methyltransferase / synthase: hemDX.
Isocitrate <=> Glyoxylate. Isocitrate <=> Succinate + Glyoxylate (R00479, EC 4.1.3.1). Catalysed by isocitrate/methylisocitrate lyase: KOL96_10795, aceA.
3-Phospho-D-glycerate <=> 3-Phosphonooxypyruvate. 3-Phospho-D-glycerate + NAD+ <=> 3-Phosphonooxypyruvate + NADH + H+ (R01513, EC 1.1.1.95). Catalysed by D-3-phosphoglycerate dehydrogenase / 2-oxoglutarate reductase: KOL96_03195, KOL96_24425.
Glycerone phosphate <=> Methylglyoxal. Glycerone phosphate <=> Methylglyoxal + Orthophosphate (R01016, EC 4.2.3.3). Catalysed by methylglyoxal synthase: KOL96_18110.
D-Ribose 5-phosphate <=> 5-Phospho-alpha-D-ribose 1-diphosphate. ATP + D-Ribose 5-phosphate <=> AMP + 5-Phospho-alpha-D-ribose 1-diphosphate (R01049, EC 2.7.6.1). Catalysed by ribose-phosphate pyrophosphokinase: KOL96_00505, KOL96_09430.
D-Lysine <=> 6-Amino-2-oxohexanoate. D-Lysine + 2-Oxo acid <=> 6-Amino-2-oxohexanoate + D-Amino acid (R02851, EC 2.6.1.21). Catalysed by D-alanine transaminase: KOL96_07490.
Delta1-Piperideine-2-carboxylate <=> L-Pipecolate. L-Pipecolate + NAD+ <=> Delta1-Piperideine-2-carboxylate + NADH + H+ (R02201, EC 1.5.1.1). Catalysed by 1-piperideine-2-carboxylate/1-pyrroline-2-carboxylate reductase [NAD(P)H]: KOL96_23325.
L-Serine <=> O-Acetyl-L-serine. L-Serine + Acetyl-CoA <=> O-Acetyl-L-serine + CoA (R00586, EC 2.3.1.30). Catalysed by serine O-acetyltransferase: cysE (KOL96_13065).
L-Serine <=> 5,10-Methylenetetrahydromethanopterin. L-Serine + 5,6,7,8-Tetrahydromethanopterin <=> 5,10-Methylenetetrahydromethanopterin + Glycine + H2O (R09099, EC 2.1.2.1). Catalysed by glycine hydroxymethyltransferase: KOL96_11440.
2-Phospho-D-glycerate <=> 3-Phospho-D-glycerate (R01518, EC 5.4.2.11). Catalysed by 2,3-bisphosphoglycerate-dependent phosphoglycerate mutase: gpmA (KOL96_09210); 2,3-bisphosphoglycerate-dependent phosphoglycerate mutase: KOL96_09950.
alpha-D-Glucose 6-phosphate <=> beta-D-Fructose 6-phosphate (R02740, EC 5.3.1.9). Catalysed by glucose-6-phosphate isomerase: pgi.
Toluate <=> cis-1,2-Dihydroxy-4-methylcyclohexa-3,5-diene-1-carboxylate. Toluate + Oxygen + NADPH + H+ <=> cis-1,2-Dihydroxy-4-methylcyclohexa-3,5-diene-1-carboxylate + NADP+ (R05291, EC 1.14.12.-). Catalysed by benzoate/toluate 1,2-dioxygenase subunit alpha: KOL96_15095; benzoate/toluate 1,2-dioxygenase subunit beta: benB; benzoate/toluate 1,2-dioxygenase reductase component: KOL96_15105.
cis-1,2-Dihydroxy-4-methylcyclohexa-3,5-diene-1-carboxylate <=> 4-Methylcatechol. cis-1,2-Dihydroxy-4-methylcyclohexa-3,5-diene-1-carboxylate + NADP+ <=> 4-Methylcatechol + CO2 + NADPH + H+ (R05293, EC 1.3.1.67). Catalysed by dihydroxycyclohexadiene carboxylate dehydrogenase: KOL96_15110.
Homogentisate <=> 4-Maleylacetoacetate. Homogentisate + Oxygen <=> 4-Maleylacetoacetate (R02519, EC 1.13.11.5). Catalysed by homogentisate 1,2-dioxygenase: hmgA (KOL96_07380).
4-Maleylacetoacetate <=> 4-Fumarylacetoacetate (R03181, EC 5.2.1.2). Catalysed by maleylacetoacetate isomerase: maiA (KOL96_09360).
3-Fumarylpyruvate <=> Fumarate + Pyruvate. 3-Fumarylpyruvate + H2O <=> Fumarate + Pyruvate (R01085, EC 3.7.1.20). Catalysed by fumarylpyruvate hydrolase: KOL96_09355.
4-Hydroxybenzoate <=> Phenol. 4-Hydroxybenzoate <=> Phenol + CO2 (R01238, EC 4.1.1.61). Catalysed by flavin prenyltransferase: KOL96_03300, KOL96_21370.
3,4-Dihydroxybenzoate <=> 3-Carboxy-cis,cis-muconate. 3,4-Dihydroxybenzoate + Oxygen <=> 3-Carboxy-cis,cis-muconate (R01631, EC 1.13.11.3). Catalysed by protocatechuate 3,4-dioxygenase, alpha subunit: pcaG (KOL96_14870); protocatechuate 3,4-dioxygenase, beta subunit: pcaH (KOL96_14865).
Formate <=> CO2. Formate + NAD+ <=> H+ + CO2 + NADH (R00519, EC 1.17.1.9). Catalysed by formate dehydrogenase major subunit: fdhF (KOL96_00935), KOL96_18965; formate dehydrogenase iron-sulfur subunit: KOL96_00940, fdh3B (KOL96_18960); formate dehydrogenase subunit gamma: KOL96_18950.
4-Hydroxybenzoate <=> 3,4-Dihydroxybenzoate. 4-Hydroxybenzoate + Oxygen + NADPH + H+ <=> 3,4-Dihydroxybenzoate + NADP+ + H2O (R01298, EC 1.14.13.2). Catalysed by p-hydroxybenzoate 3-monooxygenase: pobA (KOL96_18465).
4-Hydroxybenzoate <=> 4-Hydroxybenzoyl-CoA. 4-Hydroxybenzoyl-CoA + H2O <=> 4-Hydroxybenzoate + CoA (R01301, EC 3.1.2.23). Catalysed by 4-hydroxybenzoyl-CoA thioesterase: KOL96_04385.
Benzoate <=> (1R,6S)-1,6-Dihydroxycyclohexa-2,4-diene-1-carboxylate. Benzoate + NADPH + H+ + Oxygen <=> (1R,6S)-1,6-Dihydroxycyclohexa-2,4-diene-1-carboxylate + NADP+ (R05622, EC 1.14.12.10). Catalysed by benzoate/toluate 1,2-dioxygenase subunit alpha: KOL96_15095; benzoate/toluate 1,2-dioxygenase subunit beta: benB; benzoate/toluate 1,2-dioxygenase reductase component: KOL96_15105.
S-(Hydroxymethyl)glutathione <=> S-Formylglutathione. S-(Hydroxymethyl)glutathione + NAD+ <=> S-Formylglutathione + NADH + H+ (R06983, EC 1.1.1.284). Catalysed by S-(hydroxymethyl)glutathione dehydrogenase / alcohol dehydrogenase: KOL96_10755.
S-Formylglutathione <=> Formate. S-Formylglutathione + H2O <=> Formate + Glutathione (R00527, EC 3.1.2.12). Catalysed by S-formylglutathione hydrolase: fghA (KOL96_10750).
3-Hydroxybenzaldehyde <=> 3-Hydroxybenzoate. 3-Hydroxybenzaldehyde + NAD+ + H2O <=> 3-Hydroxybenzoate + NADH + H+ (R07667, EC 1.2.1.28). Catalysed by benzaldehyde dehydrogenase (NAD): KOL96_18190.
4-Hydroxybenzaldehyde <=> 4-Hydroxybenzoate. 4-Hydroxybenzaldehyde + NAD+ + H2O <=> 4-Hydroxybenzoate + NADH + H+ (R01293, EC 1.2.1.28). Catalysed by benzaldehyde dehydrogenase (NAD): KOL96_18190.
D-Gluconic acid <=> 6-Phospho-D-gluconate. ATP + D-Gluconic acid <=> ADP + 6-Phospho-D-gluconate (R01737, EC 2.7.1.12). Catalysed by gluconokinase: KOL96_09660.
D-Gluconic acid <=> 2-Keto-D-gluconic acid. D-Gluconic acid + NADP+ <=> 2-Keto-D-gluconic acid + NADPH + H+ (R01739, EC 1.1.1.215). Catalysed by glyoxylate/hydroxypyruvate/2-ketogluconate reductase: KOL96_11515, KOL96_12525.
2-Dehydro-3-deoxy-D-gluconate <=> (4S)-4,6-Dihydroxy-2,5-dioxohexanoate. 2-Dehydro-3-deoxy-D-gluconate + NAD+ <=> (4S)-4,6-Dihydroxy-2,5-dioxohexanoate + NADH + H+ (R01542, EC 1.1.1.127). Catalysed by 2-dehydro-3-deoxy-D-gluconate 5-dehydrogenase: kduD (KOL96_07420).
L-Aspartate 4-semialdehyde <=> (2S,4S)-4-Hydroxy-2,3,4,5-tetrahydrodipicolinate. L-Aspartate 4-semialdehyde + Pyruvate <=> (2S,4S)-4-Hydroxy-2,3,4,5-tetrahydrodipicolinate + H2O (R10147, EC 4.3.3.7). Catalysed by 4-hydroxy-tetrahydrodipicolinate synthase: KOL96_07275, dapA (KOL96_11080), dapA (KOL96_12980).
2-Oxohept-3-enedioate <=> 2,4-Dihydroxyhept-2-enedioate. 2-Oxohept-3-enedioate + H2O <=> 2,4-Dihydroxyhept-2-enedioate (R04132, EC 4.2.1.-). Catalysed by 2-oxo-hept-3-ene-1,7-dioate hydratase: hpaH (KOL96_16010).
3-Hydroxypimeloyl-CoA <=> 3-Oxopimeloyl-CoA. 3-Hydroxypimeloyl-CoA + NAD+ <=> 3-Oxopimeloyl-CoA + NADH + H+ (R05305, EC 1.1.1.35). Catalysed by 3-hydroxyacyl-CoA dehydrogenase / enoyl-CoA hydratase / 3-hydroxybutyryl-CoA epimerase: KOL96_04915; 3-hydroxyacyl-CoA dehydrogenase: KOL96_09820, KOL96_15370.
3-Oxopimeloyl-CoA <=> Glutaryl-CoA. 3-Oxopimeloyl-CoA + CoA <=> Glutaryl-CoA + Acetyl-CoA (R05586, EC 2.3.1.16). Catalysed by acetyl-CoA acyltransferase: KOL96_09825.
Xanthine <=> Urate. Xanthine + NAD+ + H2O <=> Urate + NADH + H+ (R02103, EC 1.17.1.4). Catalysed by xanthine dehydrogenase YagR molybdenum-binding subunit: KOL96_22370; xanthine dehydrogenase YagS FAD-binding subunit: KOL96_22375; xanthine dehydrogenase small subunit: xdhA (KOL96_17515); xanthine dehydrogenase large subunit: xdhB (KOL96_17520); xanthine dehydrogenase YagT iron-sulfur-binding subunit: KOL96_22380.
5-Hydroxyisourate <=> 5-Hydroxy-2-oxo-4-ureido-2,5-dihydro-1H-imidazole-5-carboxylate. 5-Hydroxyisourate + H2O <=> 5-Hydroxy-2-oxo-4-ureido-2,5-dihydro-1H-imidazole-5-carboxylate (R06601, EC 3.5.2.17). Catalysed by 5-hydroxyisourate hydrolase: uraH (KOL96_17550).
(S)-Allantoin <=> Allantoate. (S)-Allantoin + H2O <=> Allantoate (R02425, EC 3.5.2.5). Catalysed by allantoinase: puuE (KOL96_17570).
Allantoate <=> (S)-Ureidoglycolate + Urea. Allantoate + H2O <=> (S)-Ureidoglycolate + Urea (R02422, EC 3.5.3.4). Catalysed by allantoicase: alc (KOL96_22935).
Urea <=> HCO3- + Ammonia. Urea + 2 H2O <=> HCO3- + 2 Ammonia (R13420, EC 3.5.1.5). Catalysed by urease subunit alpha: ureC (KOL96_17205); urease subunit beta: KOL96_17210; urease subunit gamma: ureA (KOL96_17220).
(S)-Ureidoglycine <=> (S)-Ureidoglycolate. (S)-Ureidoglycine + H2O <=> (S)-Ureidoglycolate + Ammonia (R05554, EC 3.5.3.26). Catalysed by (S)-ureidoglycine aminohydrolase: KOL96_23735.
(S)-Allantoin <=> (R)(-)-Allantoin (R03925, EC 5.1.99.3). Catalysed by allantoin racemase: KOL96_02935, KOL96_14340.
Urate <=> 5-Hydroxyisourate. Urate + NADH + H+ + Oxygen <=> 5-Hydroxyisourate + NAD+ + H2O (R09514, EC 1.14.13.113). Catalysed by FAD-dependent urate hydroxylase: KOL96_16690.
Acrylic acid <=> Acrylamide. Acrylic acid + Ammonia <=> Acrylamide + H2O (R05551, EC 3.5.1.4). Catalysed by amidase: KOL96_05115, KOL96_15190.
3-Oxoadipate <=> 3-Oxoadipyl-CoA. Succinyl-CoA + 3-Oxoadipate <=> Succinate + 3-Oxoadipyl-CoA (R02990, EC 2.8.3.6). Catalysed by 3-oxoadipate CoA-transferase, alpha subunit: KOL96_18500; 3-oxoadipate CoA-transferase, beta subunit: KOL96_18495.
Anthranilate <=> Anthraniloyl-CoA. ATP + Anthranilate + CoA <=> AMP + Diphosphate + Anthraniloyl-CoA (R00982, EC 6.2.1.32). Catalysed by 2-aminobenzoate-CoA ligase: KOL96_04390.
Anthraniloyl-CoA <=> 2-Amino-5-oxocyclohex-1-enecarbonyl-CoA. Anthraniloyl-CoA + Oxygen + 2 NADH + 2 H+ <=> 2-Amino-5-oxocyclohex-1-enecarbonyl-CoA + H2O + 2 NAD+ (R03998, EC 1.14.13.40). Catalysed by anthraniloyl-CoA monooxygenase: KOL96_04415.
Anthraniloyl-CoA <=> 2-Amino-5-oxocyclohex-1-enecarbonyl-CoA. Anthraniloyl-CoA + Oxygen + 2 NADPH + 2 H+ <=> 2-Amino-5-oxocyclohex-1-enecarbonyl-CoA + H2O + 2 NADP+ (R03999, EC 1.14.13.40). Catalysed by anthraniloyl-CoA monooxygenase: KOL96_04415.
Thiosulfate <=> Sulfite. Thiosulfate + Cyanide ion <=> Sulfite + Thiocyanate (R01931, EC 2.8.1.1). Catalysed by thiosulfate/3-mercaptopyruvate sulfurtransferase: KOL96_01025, KOL96_18385.
D-Glucose 1-phosphate <=> UDP-glucose. UTP + D-Glucose 1-phosphate <=> Diphosphate + UDP-glucose (R00289, EC 2.7.7.9). Catalysed by UTP--glucose-1-phosphate uridylyltransferase: galU (KOL96_04630), galU (KOL96_18440).
UDP-glucose <=> UDP-glucuronate. UDP-glucose + H2O + 2 NAD+ <=> UDP-glucuronate + 2 NADH + 2 H+ (R00286, EC 1.1.1.22). Catalysed by UDPglucose 6-dehydrogenase: KOL96_11960.
O-Phospho-L-serine <=> L-Serine. O-Phospho-L-serine + H2O <=> L-Serine + Orthophosphate (R00582, EC 3.1.3.3). Catalysed by phosphoserine phosphatase: serB (KOL96_15750).
(R)-Lactate <=> Pyruvate. (R)-Lactate + NAD+ <=> Pyruvate + NADH + H+ (R00704, EC 1.1.1.28). Catalysed by D-lactate dehydrogenase: KOL96_22545.
Ethanol <=> Acetaldehyde. Ethanol + NADP+ <=> Acetaldehyde + NADPH + H+ (R00746, EC 1.1.1.2). Catalysed by alcohol dehydrogenase (NADP+): KOL96_16375.
Ethanol <=> Acetaldehyde. Ethanol + NAD+ <=> Acetaldehyde + NADH + H+ (R00754, EC 1.1.1.1). Catalysed by alcohol dehydrogenase: KOL96_03895; S-(hydroxymethyl)glutathione dehydrogenase / alcohol dehydrogenase: KOL96_10755; alcohol dehydrogenase, propanol-preferring: KOL96_00245, adhP (KOL96_22540).
D-Fructose 1-phosphate <=> Glycerone phosphate. D-Fructose 1-phosphate <=> Glycerone phosphate + D-Glyceraldehyde (R02568, EC 4.1.2.13). Catalysed by fructose-bisphosphate aldolase, class II: fba.
